One subsystem of 964.22 (emmamglass/ProbioticsAndWomensHealth), a genome-scale metabolic model of Herbaspirillum seropedicae: 7 reactions and 2 genes.
The model file names no subsystems; reactions are grouped by the subsystem or pathway that their identifiers have in BiGG, VMH, KEGG or MetaCyc, so a group may be only a fragment of its pathway.
The model names genes by KEGG entries, such as hse:Hsero_3299. These are probably homologs, not this organism's own genes.

- 2-(2'-Methylthio)ethylmalate ⇌ 3-(2'-Methylthio)ethylmalate in the cytosol. 2-(2'-methylthio)ethylmalate hydroxymutase (EC 5.4.4.-), encoded by hse:Hsero_3299.
- 2-(7'-Methylthio)heptylmalate ⇌ 3-(7'-Methylthio)heptylmalate in the cytosol. 2-(3'-methylthio)heptylmalate hydroxymutase (EC 5.4.4.-), encoded by hse:Hsero_3299.
- 2-(4'-Methylthio)butylmalate ⇌ 3-(4'-Methylthio)butylmalate in the cytosol. 2-(3'-methylthio)butylmalate hydroxymutase (EC 5.4.4.-), encoded by hse:Hsero_3299.
- 2-(5'-Methylthio)pentylmalate ⇌ 3-(5'-Methylthio)pentylmalate in the cytosol. 2-(3'-methylthio)pentylmalate hydroxymutase (EC 5.4.4.-), encoded by hse:Hsero_3299.
- 2-(6'-Methylthio)hexylmalate ⇌ 3-(6'-Methylthio)hexylmalate in the cytosol. 2-(3'-methylthio)hexylmalate hydroxymutase (EC 5.4.4.-), encoded by hse:Hsero_3299.
- 2-(3'-Methylthio)propylmalate ⇌ 3-(3'-Methylthio)propylmalate in the cytosol. 2-(3'-methylthio)propylmalate hydroxymutase (EC 5.4.4.-), encoded by hse:Hsero_3299.
- L-Methionine + 2-Oxo acid ⇌ 4-methylthio 2-oxobutyrate + L-Amino acid in the cytosol. L-methionine:2-oxo-acid aminotransferase (EC 2.6.1.-, 2.6.1.88), encoded by hse:Hsero_3012.

Subsystem: Glucosinolate biosynthesis